Brevibacterium_linens_Metacyc (JunGeng/Microbiota-D3): purine nucleobases degradation I (anaerobic)
Organism: Brevibacterium linens
3 reactions and 4 genes.

- guanine + H+ + H2O → ammonium + xanthine in the system. guanine deaminase (EC 3.5.4.3), encoded by WP_062861127.1.
- 5-10-METHENYL-THF-GLU-N + H2O ⇌ FORMYL-THF-GLU-N + H+ in the system. methenyl tetrahydrofolate cyclohydrolase;methenyltetrahydrofolate cyclohydrolase;5,10-methenyltetrahydrofolate 5-hydrolase (decyclizing);5,10-methenyl-tetrahydropteroyl-[gamma-Glu] 5-hydrolase (decyclizing) (EC 3.5.4.9), encoded by WP_062861315.1.
- FORMYL-THF-GLU-N + H2O → formate + H+ + H4PteGlun in the system. 10-formyltetrahydrofolate hydrolase;formyltetrahydrofolate deformylase (EC 3.5.1.10), encoded by WP_039206290.1 or WP_062860496.1.

Genes: WP_062861127.1, WP_039206290.1, WP_062860496.1, WP_062861315.1